Exchange and demand reactions in Lactobacillus crispatus ST1
Subsystem of EMBL GEMs Lactobacillus crispatus ST1, a genome-scale metabolic model of Lactobacillus crispatus ST1. It holds 142 reactions.

Boundary reactions, extracellular space, both ways: (S)-Propane-1,2-diol; D-Glucose; H2O; 2',3'-Cyclic AMP; 2',3'-Cyclic CMP; 2',3'-Cyclic GMP; 2',3'-Cyclic UMP; Meso-2,6-Diaminoheptanedioate; H+; 2 Hydroxymethyl phenol; 2-Phosphoglycolate; 3,4-Dihydroxybenzoate; L-Leucine; 3'-AMP; L-alanine-D-glutamate-meso-2,6-diaminoheptanedioate; 4-Aminobenzoate; L-Alanine; 4-Hydroxy-L-threonine; Chloride; L-alanine-D-glutamate-meso-2,6-diaminoheptanedioate-D-alanine; Dextrin; L-Arabinose; L Arabinitol; 4-Aminobutanoate; Acetaldehyde; Acetate; Choline; N-Acetylmuramate; Phosphate; Riboflavin; Adenosine; Ammonium; Aminoimidazole-riboside; 2-Oxoglutarate; L-Malate; D-Alanyl-D-alanine; D-Alanine; L-Glutamine; Glycine; L-Serine; L-Arginine; Allantoin; Cys-Gly; Maltose; Amylose (n=300 repeat units, alpha-1,4-glc); N-Acetyl-D-glucosamine(anhydrous)N-Acetylmuramic acid; D Arabinose; Arbutin; L-Lysine; Ornithine; L-Aspartate; L-Phenylalanine; Potassium; L-Proline; Beta-Alanine; Cellobiose; Methanol; Alpha Methyl D glucoside; Beta Methylglucoside; Butanesulfonate; Benzoate; Calcium; Cellulose (n=6 repeating units); Choline sulfate; Citrate; L-Citrulline; Magnesium; Mn2+; Co2+; Zinc; Succinate; CO2; Cu2+; Cu+; O2; L-Glutamate; Dihydroxyacetone; D-Lactate; Deoxyribose; D-Serine; DTMP; Ethanolamine; Fe2+; Enterochelin; Fe-enterobactin; Folate; D-Fructose; D-Galactose; Galactitol; D Gluconate; Glycerol 3-phosphate; D-Glyceraldehyde; Glycogen (n=1500 repeat units) (glc alpha 1,4/6 glc); Glycerol; Guanosine; Guanine; Hydrogen sulfide; L-Histidine; 4-Hydroxyphenylacetate; Hydroquinone; Hypoxanthine; Indole 3 acetaldehyde; L-Isoleucine; Lactose; Maltoheptaose; D-Mannose 1-phosphate; Two linked disacharide pentapeptide murein units (uncrosslinked, middle of chain); Two disacharide linked murein units, pentapeptide crosslinked tetrapeptide (A2pm->D-ala) (middle of chain); Two disacharide linked murein units, pentapeptide corsslinked tripeptide (A2pm->A2pm) (middle of chain); Three linked disacharide pentapeptide murein units (uncrosslinked, middle of chain); Three disacharide linked murein units (pentapeptide crosslinked tetrapeptide (A2pm->D-ala) tetrapeptide corsslinked tetrapeptide (A2pm->D-ala)) (middle of chain); Melibiose; L-Methionine; S-Methyl-L-methionine; D-Mannitol; Undecaprenyl-diphospho-N-acetylmuramoyl-(N-acetylglucosamine)-L-ala-D-glu-meso-2,6-diaminopimeloyl-D-ala-D-ala; Undecaprenyl diphosphate; Nicotinate; Nitrite; UMP; Uridine; Undecaprenyl diphosphate galactose-rhamnose-mannose-abequose-acetyl; (R)-Pantothenate; Putrescine; Pyruvate; Urate; L-Tryptophan; L-Tyrosine; L-Valine; Raffinose; Ribitol; Spermidine; Salicin; Sulfur; Sucrose; Thiamin; Tmp; Uracil; Xanthine.
Boundary reactions, cytosol, leaves the system: P-Cresol; 5'-deoxyribose; (2R,4S)-2-methyl-2,3,3,4-tetrahydroxytetrahydrofuran.